Carbohydrates and related molecules in an organism or community that the file does not name
Subsystem of SRR9220006.asm1 (Gibbons-Lab/2021_microbiome_course_data), a genome-scale metabolic model of an organism or community that the file does not name. It holds 7 reactions and 6 genes.
The model file names no subsystems; reactions are grouped by the subsystem or pathway that their identifiers have in BiGG, VMH, KEGG or MetaCyc, so a group may be only a fragment of its pathway.

reaction | equation | compartment | EC | gene rule | PMID
ARABRr: Arabinose reductase | L-Arabinose + H+ + NADPH <=> L Arabinitol + NADP+ | cytosol | 1.1.1.2, 1.1.1.21 | k141_6_5 | -
BG_CELLB: Beta glucosidase  cellobiose | Cellobiose + H2O => 2 D-Glucose | extracellular space | 3.2.1.21, 3.2.1.74 | k141_31_110 | -
LAAF: Alpha N arabinofuranosidase | Alpha L Arabinan + 3 H2O => 3 L-Arabinose | extracellular space | - | k141_27_3 | -
MCA: Methyl cis aconitase | 2-Methylcitrate <=> Methylisocitrate | cytosol | - | - | -
MLTG6: Maltodextrin glucosidase  dextrin | Dextrin + 2 H2O => 2 D-Glucose | cytosol | - | k141_26_6 | -
S6PG: Salicin 6 phosphate glucohydrolase | H2O + Salicin 6-phosphate => 2 Hydroxymethyl phenol + D-Glucose 6-phosphate | cytosol | 3.2.1.86 | k141_30_9 | -
TARTDC: Tartrate decarboxylase | H+ + L-tartrate => CO2 + (R)-Glycerate | cytosol | 4.1.1.73 | k141_6_50 | -

Genes: k141_6_5, k141_31_110, k141_27_3, k141_26_6, k141_30_9, k141_6_50